ah1_transposed_filled_constrained (YahyaFarooqi/AntiGEM): Folate Metabolism
Organism: Bacillus subtilis subsp. subtilis str. 168
8 reactions and 10 genes.
The model file names no subsystems; reactions are grouped by the subsystem or pathway that their identifiers have in BiGG, VMH, KEGG or MetaCyc, so a group may be only a fragment of its pathway.

- 2-Amino-4-hydroxy-6-(erythro-1,2,3-trihydroxypropyl)dihydropteridine triphosphate + 3 H2O => Dihydroneopterin + 2 H+ + 3 Phosphate in the cytosol. Alkaline phosphatase  Dihydroneopterin (EC 3.1.3.1), encoded by phoA or phoB.
- Glycolaldehyde + H2O + NAD+ => Glycolate + 2 H+ + NADH in the cytosol. Glycolaldehyde dehydrogenase (EC 1.2.1.21), encoded by aldY or aldX or dhaS.
- 2 Amino 4 hydroxy 6 hydroxymethyl 7 8 dihydropteridine + ATP => 2 Amino 4 hydroxy 6 hydroxymethyl 7 8 dihydropteridine diphosphate + AMP + H+ in the cytosol. 2-amino-4-hydroxy-6-hydroxymethyldihydropteridine diphosphokinase, encoded by folK.
- 2 Amino 4 hydroxy 6 hydroxymethyl 7 8 dihydropteridine diphosphate + 4-Aminobenzoate => Dihydropteroate + Diphosphate in the cytosol. Dihydropteroate synthase (EC 2.5.1.15), encoded by folP.
- 5,10-Methylenetetrahydrofolate + NADP+ <=> 5,10-Methenyltetrahydrofolate + NADPH in the cytosol. Methylenetetrahydrofolate dehydrogenase (NADP) (EC 1.5.1.5), encoded by folD.
- H2O + 5,10-Methenyltetrahydrofolate <=> 10-Formyltetrahydrofolate + H+ in the cytosol. Methenyltetrahydrofolate cyclohydrolase (EC 3.5.4.9, 1.5.1.15), encoded by folD.
- 10-Formyltetrahydrofolate + H2O => Formate + H+ + 5,6,7,8-Tetrahydrofolate in the cytosol. Formyltetrahydrofolate deformylase (EC 3.5.1.10), encoded by purU.
- 2 H+ + 5,10-Methylenetetrahydrofolate + NADPH => 5-Methyltetrahydrofolate + NADP+ in the cytosol. 5 10 methylenetetrahydrofolatereductase  NADPH (EC 1.5.1.20), encoded by samT.